AGORA2 Staphylococcus aureus M0066, a genome-scale metabolic model of Staphylococcus aureus M0066: subsystems with one or two reactions

Polycyclic aromatic hydrocarbon degradation
- 1-Hydroxy-2-naphthoate + 2 H+ + NADH + O2 → 1,2-Naphthalenediol + CO2 + H2O + NAD+ in the cytosol. Salicylate hydroxylase (EC 1.14.13.1), encoded by SWM_RS04795.
- H+ + NADH + O2 + Salicylic acid, o-Hydroxybenzoic acid → Catechol + CO2 + H2O + NAD+ in the cytosol. salicylate,NADH:oxygen oxidoreductase (1-hydroxylating, decarboxylating) (EC 1.14.13.1), encoded by SWM_RS04795.

Benzoate degradation
- 2-Hydroxymuconate ⇌ 4-Oxalocrotonate in the cytosol. 4-oxalocrotonate tautomerase (EC 5.3.2.6), encoded by SWM_RS13640.

Aminobenzoate degradation
- 4-nitrophenyl phosphate(2-) + H2O → H+ + phosphate + 4-Hydroxynitrobenzene, p-Nitrophenol in the cytosol. 4-Nitrophenyl phosphate phosphohydrolase (EC 3.1.3.1, 3.1.3.2, 3.1.3.41), encoded by SWM_RS06385.
- Benzamide + H2O → benzoate + Ammonium in the cytosol. Acylamide aminohydrolase (EC 3.5.1.4), encoded by SWM_RS17230.

Methane metabolism
- formaldehyde + D-ribulose 5-phosphate(2-) ⇌ D-arabino-6-Phospho-hex-3-ulose in the cytosol. D-arabino-3-Hexulose 6-phosphate formaldehyde-lyase (EC 4.1.2.43), encoded by SWM_RS09525.
- D-arabino-6-Phospho-hex-3-ulose ⇌ D-Fructose 6-phosphate in the cytosol. 6-phospho-3-hexuloisomerase (EC 5.3.1.27), encoded by SWM_RS09530.

Oxidative phosphorylation
- 4 H+ [cytosol] + 0.5 O2 [cytosol] + Ubiquinol-8 [cytosol] → H2O [cytosol] + 4 H+ [extracellular space] + Ubiquinone-8 [cytosol]. Cytochrome Cbb3 oxidase (Ubiquinol) (EC 1.10.3.10), encoded by 1157009.3.1537_10.peg or 1157009.3.1538_9.peg or 1157009.3.1539_11.peg or 1157009.3.1540_12.peg.
- H2O + Diphosphate → H+ + 2 phosphate in the cytosol. Inorganic Diphosphatase (EC 3.6.1.1), encoded by SWM_RS16780.

tRNA Charging
- L-Glutamyl-tRNA(Glu) + H+ + NADPH → L-Glutamate 1-semialdehyde + NADP+ + tRNA (Glu) in the cytosol. glutamyl-tRNA reductase (EC 1.2.1.70), encoded by SWM_RS15390.
- ATP + L-glutamate + tRNA (Glu) → AMP + L-Glutamyl-tRNA(Glu) + Diphosphate in the cytosol. Glutamyl-tRNA synthetase (EC 6.1.1.17), encoded by SWM_RS09315.

Miscellaneous
- CO2 + H2O ⇌ H+ + Bicarbonate in the cytosol. Carboxylic Acid Dissociation (EC 4.2.1.1), no gene assigned.

Selenoamino acid metabolism
- H2O + selenomethionine ⇌ 2-Oxobutanoate + Methaneselenol + Ammonium in the cytosol. Cystathionine Gamma-Lyase (EC 4.4.1.1), encoded by 1157009.3.963.peg.

Biosynthesis of siderophore group nonribosomal peptides
- H2O + Isochorismate → 2,3-Dihydro-2,3-dihydroxybenzoate + Pyruvate in the cytosol. isochorismatase (EC 3.3.2.1), encoded by SWM_RS06475.

Nitrogen metabolism
- NADH + 2 Nitric oxide + 2 O2 → H+ + NAD+ + 2 Nitrate in the cytosol. nitric oxide dioxygenase (EC 1.14.12.17), encoded by 1157009.3.767_88.peg.
- NADPH + 2 Nitric oxide + 2 O2 → H+ + NADP+ + 2 Nitrate in the cytosol. nitric oxide dioxygenase (EC 1.14.12.17), encoded by 1157009.3.767_88.peg.

Lipoate metabolism
- ATP + Lipoate ⇌ lipoyl-AMP(1-) + Diphosphate in the cytosol. RE1944 (EC 2.3.1.65), encoded by SWM_RS08350 or SWM_RS11675.

Sulfur metabolism
- 5 H+ + 3 NADPH + Sulfite → 3 H2O + Hydrogen sulfide + 3 NADP+ in the cytosol. sulfite reductase (NADPH2) (EC 1.8.1.2), encoded by 1157009.3.451_15.peg.
- H+ + NADPH + Oxidized thioredoxin ⇌ NADP+ + Reduced thioredoxin in the cytosol. Thioredoxin reductase (EC 1.8.1.9), encoded by SWM_RS10485 or SWM_RS14200 or SWM_RS05130.

Others
- H2O + Peptide-L-methionine + Oxidized thioredoxin ⇌ Peptide-L-methionine (R)-S-oxide + Reduced thioredoxin in the cytosol. Peptide-methionine thioredoxin-disulfide S-oxidoreductase, encoded by SWM_RS13935.